One subsystem of PJ (cumbof/muODE), a genome-scale metabolic model of an organism or community that the file does not name: 15 reactions and 2 genes.

1. cellobiose glucohydrolase, EC 3.2.1.21
   H2O + CELB → 2 beta-D-Glucose  (cytosol)
   Genes: CP102285_1_1773 or CP102285_1_2733

2. cellobiose glucohydrolase, EC 3.2.1.21
   H2O + CELB → 2 D-Glucose  (cytosol)
   Genes: CP102285_1_1773 or CP102285_1_2733

3. beta-glucosidase (methyl-alpha-D-glucoside), EC 3.2.1.21
   H2O + alpha-Methyl-D-glucoside ⇌ D-Glucose + Methanol  (cytosol)
   Genes: CP102285_1_1773 or CP102285_1_2733

4. beta-glucosidase, EC 3.2.1.21
   H2O + beta-Methylglucoside ⇌ D-Glucose + Methanol  (cytosol)
   Genes: CP102285_1_1773 or CP102285_1_2733

5. beta-D-Glucosyl-2-coumarinate glucohydrolase, EC 3.2.1.21
   H2O + beta-D-Glucosyl-2-coumarinate → D-Glucose + 2-Coumarinate  (cytosol)
   Genes: CP102285_1_1773 or CP102285_1_2733

6. D-Glucoside glucohydrolase, EC 3.2.1.21
   H2O + D-Glucoside → D-Glucose + ROH  (cytosol)
   Genes: CP102285_1_1773 or CP102285_1_2733

7. Cyanoglycoside glucohydrolase, EC 3.2.1.21
   H2O + Cyanoglycoside → D-Glucose + Cyanohydrin  (cytosol)
   Genes: CP102285_1_1773 or CP102285_1_2733
   KEGG R04949; MetaNetX MNXR109242

8. cellobiose glucohydrolase, EC 3.2.1.21
   H2O + beta-Cellobiose → 2 beta-D-Glucose  (cytosol)
   Genes: CP102285_1_1773 or CP102285_1_2733

9. cellobiose glucohydrolase, EC 3.2.1.21
   H2O + alpha-Cellobiose → 2 ALPHA-D-GLUCOSE  (cytosol)
   Genes: CP102285_1_1773 or CP102285_1_2733

10. Cyanoglycoside glucohydrolase, EC 3.2.1.21
   H2O + Cyanoglycoside → beta-D-Glucose + Cyanohydrin  (cytosol)
   Genes: CP102285_1_1773 or CP102285_1_2733

11. Cyanoglycoside glucohydrolase, EC 3.2.1.21
   H2O + Cyanoglycoside → Cyanohydrin + ALPHA-D-GLUCOSE  (cytosol)
   Genes: CP102285_1_1773 or CP102285_1_2733

12. beta-D-Glucosyl-2-coumarinate glucohydrolase, EC 3.2.1.21
   H2O + beta-D-Glucosyl-2-coumarinate → beta-D-Glucose + 2-Coumarinate  (cytosol)
   Genes: CP102285_1_1773 or CP102285_1_2733

13. beta-D-Glucosyl-2-coumarinate glucohydrolase, EC 3.2.1.21
   H2O + beta-D-Glucosyl-2-coumarinate → 2-Coumarinate + ALPHA-D-GLUCOSE  (cytosol)
   Genes: CP102285_1_1773 or CP102285_1_2733

14. 1,4-beta-D-Glucan glucohydrolase, EC 3.2.1.21
   H2O + Cellulose → beta-D-Glucose  (cytosol)
   Genes: CP102285_1_1773 or CP102285_1_2733

15. Extracellular cellulose degradation, EC 3.2.1.21
   499 H2O + Cellulose-e0 → 500 D-Glucose  (extracellular space)
   Genes: CP102285_1_1773 or CP102285_1_2733

Subsystem: alpha-tomatine degradation